Flagellar assembly - Salmonella enterica subsp. enterica serovar Gallinarum/pullorum RKS5078
KEGG pathway sel02040
Organism: Salmonella enterica subsp. enterica serovar Gallinarum/pullorum RKS5078 (Prokaryotes > Bacteria > Enterobacteria > Salmonella)
Genes are placed on KEGG's reference pathway by orthology. The organism may not use every step.
Class: Cellular Processes > Cell motility

Genes:
- flgA (SPUL_0973): flagellar basal body P-ring formation protein FlgA [K02386]
- flgB (SPUL_0974): flagellar basal-body rod protein FlgB [K02387]
- flgC (SPUL_0975): flagellar basal-body rod protein FlgC [K02388]
- flgD (SPUL_0976): flagellar basal-body rod modification protein FlgD [K02389]
- flgE (SPUL_0977): flagellar hook protein FlgE [K02390]
- flgF (SPUL_0978): flagellar basal-body rod protein FlgF [K02391]
- flgG (SPUL_0979): flagellar basal-body rod protein FlgG [K02392]
- flgH (SPUL_0980): flagellar L-ring protein FlgH [K02393]
- flgI (SPUL_0981): flagellar P-ring protein FlgI [K02394]
- flgJ (SPUL_0982): peptidoglycan hydrolase FlgJ [K02395]
- flgL (SPUL_0984): flagellar hook-associated protein 3 FlgL [K02397]
- flgM (SPUL_0972): negative regulator of flagellin synthesis (anti-sigma factor) [K02398]
- flgN (SPUL_0971): flagellar biosynthesis protein FlgN [K02399]
- flhA (SPUL_1798): flagellar biosynthesis protein FlhA [K02400]
- flhC (SPUL_1810): flagellar transcriptional activator [K02402]
- flhD (SPUL_1811): flagellar transcriptional activator FlhD [K02403]
- fliA (SPUL_1844): RNA polymerase sigma transcription factor for flagellar operon [K02405]
- fljB (SPUL_1846): flagellin [K02406]
- fliD (SPUL_1847): flagellar hook-associated protein 2 [K02407]
- fliE (SPUL_1855): flagellar hook-basal body complex protein FliE [K02408]
- fliF (SPUL_1857): flagellar M-ring protein FliF [K02409]
- fliG (SPUL_1858): flagellar motor switch protein FliG [K02410]
- fliH (SPUL_1859): flagellar assembly protein FliH [K02411]
- fliI (SPUL_1860): flagellum-specific ATP synthase [K02412; EC 7.4.2.8]
- fliJ (SPUL_1861): flagellar protein FliJ [K02413]
- fliK (SPUL_1862): flagellar hook-length control protein FliK [K02414]
- fliL (SPUL_1863): flagellar protein FliL [K02415]
- fliM (SPUL_1864): flagellar motor switch protein FliM [K02416]
- fliN (SPUL_1865): flagellar motor switch protein FliN [K02417]
- fliO (SPUL_1866): flagellar protein FliO/FliZ [K02418]
- fliP (SPUL_1867): flagellar biosynthesis protein FliP [K02419]
- fliQ (SPUL_1868): flagellar biosynthesis protein FliQ [K02420]
- fliR (SPUL_1869): flagellar biosynthesis protein FliR [K02421]
- fliS (SPUL_1848): flagellar secretion chaperone FliS [K02422]
- fliT (SPUL_1849): flagellar protein FliT [K02423]
- fliY (SPUL_1842): cystine-binding periplasmic protein (FliY) [K02424]
- fliZ (SPUL_1843): regulator of sigma S factor FliZ [K02425]
- motA (SPUL_1809): motility protein A [K02556]
- motB (SPUL_1808): motility protein B [K02557]
- rpoD (SPUL_3224): RNA polymerase sigma-70 factor [K03086]
- rpoN (SPUL_3330): RNA polymerase sigma-54 factor (sigma-N) [K03092]
- flhE (SPUL_1797): flagellar protein FlhE [K03516]
